Streptomycin biosynthesis in Lacticaseibacillus rhamnosus
Subsystem of Lactobacillus rhamnosus strain Lrh45 (Tjmoutinho/Lactobacillus), a genome-scale metabolic model of Lacticaseibacillus rhamnosus. It holds 7 reactions and 9 genes.
The model file names no subsystems; reactions are grouped by the subsystem or pathway that their identifiers have in BiGG, VMH, KEGG or MetaCyc, so a group may be only a fragment of its pathway.

- Glucose-1-phosphate + TTP ⇌ PPi + dTDPglucose in the cytosol. dTTP:alpha-D-glucose-1-phosphate thymidylyltransferase (EC 2.7.7.24), encoded by 47715_._174_._peg_._2576 or 47715_._174_._peg_._2807.
- dTDPglucose → H2O + dTDP-4-oxo-6-deoxy-D-glucose in the cytosol. dTDPglucose 4,6-hydro-lyase (EC 4.2.1.46), encoded by 47715_._174_._peg_._3713.
- dTDP-4-oxo-6-deoxy-D-glucose ⇌ dTDP-4-oxo-L-rhamnose in the cytosol. dTDP-4-dehydro-6-deoxy-D-glucose 3,5-epimerase (EC 5.1.3.13), encoded by 47715_._174_._peg_._2569 or 47715_._174_._peg_._2577.
- H2O + Inositol 3-phosphate → Phosphate + L-Inositol in the cytosol. 1D-myo-Inositol 3-phosphate phosphohydrolase (EC 3.1.3.25), encoded by 47715_._174_._peg_._1710.
- NAD + L-Inositol ⇌ NADH + H+ + 2-Inosose in the cytosol. myo-Inositol:NAD+ 2-oxidoreductase (EC 1.1.1.18), encoded by 47715_._174_._peg_._2017.
- ATP + Streptomycin ⇌ ADP + Streptomycin 6-phosphate in the cytosol. ATP:streptomycin 6-phosphotransferase (EC 2.7.1.72), encoded by 47715_._174_._peg_._2382.
- ATP + D-Glucose ⇌ ADP + H+ + D-glucose-6-phosphate in the cytosol. ATP:D-glucose 6-phosphotransferase (EC 2.7.1.1, 2.7.1.2), encoded by 47715_._174_._peg_._1838.

Genes: 47715_._174_._peg_._2569, 47715_._174_._peg_._2577, 47715_._174_._peg_._3713, 47715_._174_._peg_._2017, 47715_._174_._peg_._2576, 47715_._174_._peg_._2807, 47715_._174_._peg_._1710, 47715_._174_._peg_._2382, 47715_._174_._peg_._1838